One subsystem of Lactobacillus paracasei NRIC 1981 (Tjmoutinho/Lactobacillus), a genome-scale metabolic model of Lacticaseibacillus paracasei NRIC 1981: 15 reactions and 17 genes.
The model file names no subsystems; reactions are grouped by the subsystem or pathway that their identifiers have in BiGG, VMH, KEGG or MetaCyc, so a group may be only a fragment of its pathway.

reaction | equation | compartment | EC | gene rule | PMID
5-Amino-2-oxopentanoate:2-oxoglutarate aminotransferase | 2-Oxoglutarate + L-histidinol-phosphate <-> L-Glutamate + imidazole acetol-phosphate | cytosol | 2.6.1.9 | 1435040_._3_._peg_._1089 or 1435040_._3_._peg_._1146 | -
N-Formyl-L-glutamate amidohydrolase | H2O + N-Formyl-L-glutamate <-> L-Glutamate + Formate | cytosol | 3.5.1.68 | 1435040_._3_._peg_._984 | -
N-Formimino-L-glutamate formiminohydrolase | L-Glutamate + Formamide -> H2O + N-Formimino-L-glutamate | cytosol | 3.5.3.8 | 1435040_._3_._peg_._18 or 1435040_._3_._peg_._775 | -
5-Formiminotetrahydrofolate:L-glutamate N-formiminotransferase | L-Glutamate + 5-Formiminotetrahydrofolate <-> Tetrahydrofolate + N-Formimino-L-glutamate | cytosol | 2.1.2.5 | 1435040_._3_._peg_._909 | -
N-Formyl-L-aspartate amidohydrolase | H2O + N-Formyl-L-aspartate <-> L-Aspartate + Formate | cytosol | 3.5.1.15, 3.5.1.8 | 1435040_._3_._peg_._1379 | -
1-(5-phospho-D-ribosyl)-ATP:diphosphate phospho-alpha-D-ribosyl-transferase | ATP + PRPP -> PPi + H+ + Phosphoribosyl-ATP | cytosol | 2.4.2.17 | 1435040_._3_._peg_._1106 | -
Phosphoribosyl-ATP pyrophosphohydrolase | H2O + Phosphoribosyl-ATP -> PPi + 2 H+ + Phosphoribosyl-AMP | cytosol | 3.6.1.31 | 1435040_._3_._peg_._1147 and 1435040_._3_._peg_._1148 | -
1-(5-phospho-D-ribosyl)-AMP 1,6-hydrolase | H2O + Phosphoribosyl-AMP <-> phosphoribosylformiminoaicar-phosphate | cytosol | 3.5.4.19 | 1435040_._3_._peg_._1147 and 1435040_._3_._peg_._1148 | -
N-(5'-Phospho-D-ribosylformimino)-5-amino-1- (5''-phospho-D-ribosyl)-4-imidazolecarboxamide ketol-isomerase | H+ + phosphoribosylformiminoaicar-phosphate <-> phosphoribulosylformimino-AICAR-phosphate | cytosol | 5.3.1.16 | 1435040_._3_._peg_._1101 | -
Imidazole-glycerol-3-phosphate synthase | L-Glutamine + phosphoribulosylformimino-AICAR-phosphate -> L-Glutamate + 2 H+ + D-erythro-imidazol-glycerol-phosphate + AICAR | cytosol | 2.4.2.-, 4.1.3.-, 4.3.2.10 | 1435040_._3_._peg_._1100 or 1435040_._3_._peg_._1149 | -
D-erythro-1-(Imidazol-4-yl)glycerol 3-phosphate hydro-lyase | D-erythro-imidazol-glycerol-phosphate -> H2O + imidazole acetol-phosphate | cytosol | 4.2.1.19 | 1435040_._3_._peg_._1103 | -
L-Histidinol-phosphate phosphohydrolase | H2O + L-histidinol-phosphate -> Phosphate + L-Histidinol | cytosol | 3.1.3.15 | 1435040_._3_._peg_._2324 | -
L-Histidinol:NAD+ oxidoreductase | NAD + L-Histidinol <-> NADH + H+ + L-Histidinal | cytosol | 1.1.1.23 | 1435040_._3_._peg_._1104 or 1435040_._3_._peg_._1104 | -
L-Histidinal:NAD+ oxidoreductase | H2O + NAD + L-Histidinal -> NADH + 2 H+ + L-Histidine | cytosol | 1.1.1.23 | 1435040_._3_._peg_._1104 or 1435040_._3_._peg_._1104 | -
beta-Alanyl-N(pai)-methyl-L-histidine hydrolase | H2O + Anserine <-> beta-Alanine + 1-Methylhistidine | cytosol | 3.4.13.20, 3.4.13.5 | 1435040_._3_._peg_._1916 | -

Genes: 1435040_._3_._peg_._1089, 1435040_._3_._peg_._1146, 1435040_._3_._peg_._1106, 1435040_._3_._peg_._2324, 1435040_._3_._peg_._1104, 1435040_._3_._peg_._984, 1435040_._3_._peg_._1147, 1435040_._3_._peg_._1148, 1435040_._3_._peg_._1916, 1435040_._3_._peg_._1101, 1435040_._3_._peg_._1379, 1435040_._3_._peg_._1100, 1435040_._3_._peg_._1149, 1435040_._3_._peg_._18, 1435040_._3_._peg_._775, 1435040_._3_._peg_._1103, 1435040_._3_._peg_._909

Subsystem: Histidine metabolism